# Pentose phosphate pathway - Alteromonas stellipolaris LMG 21856
KEGG pathway asp00030
Organism: Alteromonas stellipolaris LMG 21856 (Prokaryotes > Bacteria > other Gammaproteobacteria > Alteromonas)
The steps and any description are KEGG's general ones. This genome's genes are matched to them by orthology.
Class: Metabolism > Carbohydrate metabolism

[Pentose phosphate pathway (Pentose phosphate cycle) (module M00004, complete in this genome)]
1) beta-D-Glucose 6-phosphate => D-Glucono-1,5-lactone 6-phosphate. beta-D-Glucose 6-phosphate + NADP+ <=> D-Glucono-1,5-lactone 6-phosphate + NADPH + H+ (R02736, EC 1.1.1.363, 1.1.1.49). Catalysed by glucose-6-phosphate 1-dehydrogenase: AOR13_1158. Alternatively: beta-D-Glucose 6-phosphate + NAD+ <=> D-Glucono-1,5-lactone 6-phosphate + NADH + H+ (R10907, EC 1.1.1.363). Catalysed by glucose-6-phosphate 1-dehydrogenase: AOR13_1158.
2) D-Glucono-1,5-lactone 6-phosphate => 6-Phospho-D-gluconate. D-Glucono-1,5-lactone 6-phosphate + H2O <=> 6-Phospho-D-gluconate (R02035, EC 3.1.1.31). Catalysed by 6-phosphogluconolactonase: AOR13_1159.
3) 6-Phospho-D-gluconate => D-Ribulose 5-phosphate. 6-Phospho-D-gluconate + NADP+ <=> D-Ribulose 5-phosphate + CO2 + NADPH + H+ (R01528, EC 1.1.1.44). Catalysed by 6-phosphogluconate dehydrogenase: AOR13_1168. Alternatively: 6-Phospho-D-gluconate + NAD+ <=> D-Ribulose 5-phosphate + CO2 + NADH + H+ (R10221, EC 1.1.1.343). Catalysed by 6-phosphogluconate dehydrogenase: AOR13_1168.
4) D-Ribulose 5-phosphate <=> D-Xylulose 5-phosphate (R01529, EC 5.1.3.1). Catalysed by ribulose-phosphate 3-epimerase: AOR13_3109.
5) From the product of step 3: D-Ribulose 5-phosphate <=> D-Ribose 5-phosphate. D-Ribose 5-phosphate <=> D-Ribulose 5-phosphate (R01056, EC 5.3.1.6). Catalysed by ribose 5-phosphate isomerase A: AOR13_463.
6) D-Ribose 5-phosphate + D-Xylulose 5-phosphate <=> Sedoheptulose 7-phosphate + D-Glyceraldehyde 3-phosphate. Sedoheptulose 7-phosphate + D-Glyceraldehyde 3-phosphate <=> D-Ribose 5-phosphate + D-Xylulose 5-phosphate (R01641, EC 2.2.1.1). Catalysed by transketolase: AOR13_2697.
7) Sedoheptulose 7-phosphate + D-Glyceraldehyde 3-phosphate <=> D-Erythrose 4-phosphate + D-Fructose 6-phosphate (R08575, EC 2.2.1.2). Catalysed by transaldolase: AOR13_382.
8) D-Erythrose 4-phosphate + D-Xylulose 5-phosphate <=> D-Fructose 6-phosphate + D-Glyceraldehyde 3-phosphate. D-Fructose 6-phosphate + D-Glyceraldehyde 3-phosphate <=> D-Erythrose 4-phosphate + D-Xylulose 5-phosphate (R01067, EC 2.2.1.1). Catalysed by transketolase: AOR13_2697.
9) D-Fructose 6-phosphate <=> alpha-D-Glucose 6-phosphate. alpha-D-Glucose 6-phosphate <=> D-Fructose 6-phosphate (R13199, EC 5.3.1.9). Catalysed by glucose-6-phosphate isomerase: AOR13_381.
10) alpha-D-Glucose 6-phosphate <=> beta-D-Glucose 6-phosphate (R02739, EC 5.3.1.9). Catalysed by glucose-6-phosphate isomerase: AOR13_381.

[Entner-Doudoroff pathway, glucose-6P => glyceraldehyde-3P + pyruvate (module M00008, complete in this genome)]
1) beta-D-Glucose 6-phosphate => D-Glucono-1,5-lactone 6-phosphate. Reaction R02736 (AOR13_1158), as in step 1 of module M00004.
2) D-Glucono-1,5-lactone 6-phosphate => 6-Phospho-D-gluconate. Reaction R02035 (AOR13_1159), as in step 2 of module M00004.
3) 6-Phospho-D-gluconate => 2-Dehydro-3-deoxy-6-phospho-D-gluconate. 6-Phospho-D-gluconate <=> 2-Dehydro-3-deoxy-6-phospho-D-gluconate + H2O (R02036, EC 4.2.1.12). Catalysed by phosphogluconate dehydratase: AOR13_1160.
4) 2-Dehydro-3-deoxy-6-phospho-D-gluconate <=> D-Glyceraldehyde 3-phosphate + Pyruvate (R05605, EC 4.1.2.14). Catalysed by 2-dehydro-3-deoxyphosphogluconate aldolase / (4S)-4-hydroxy-2-oxoglutarate aldolase: AOR13_1162, AOR13_154.

[Further reactions]
- D-Fructose 6-phosphate => D-Fructose 1,6-bisphosphate. ATP + D-Fructose 6-phosphate <=> ADP + D-Fructose 1,6-bisphosphate (R00756, EC 2.7.1.11). Catalysed by 6-phosphofructokinase 1: AOR13_1455.
- D-Fructose 1,6-bisphosphate <=> D-Glyceraldehyde 3-phosphate. D-Fructose 1,6-bisphosphate <=> Glycerone phosphate + D-Glyceraldehyde 3-phosphate (R01068, EC 4.1.2.13). Catalysed by fructose-bisphosphate aldolase, class I: AOR13_2694.
- D-Ribose 5-phosphate <=> 5-Phospho-alpha-D-ribose 1-diphosphate. ATP + D-Ribose 5-phosphate <=> AMP + 5-Phospho-alpha-D-ribose 1-diphosphate (R01049, EC 2.7.6.1). Catalysed by ribose-phosphate pyrophosphokinase: AOR13_2051.
- 2-Dehydro-3-deoxy-D-gluconate => 2-Dehydro-3-deoxy-6-phospho-D-gluconate. ATP + 2-Dehydro-3-deoxy-D-gluconate <=> ADP + 2-Dehydro-3-deoxy-6-phospho-D-gluconate (R01541, EC 2.7.1.45). Catalysed by 2-dehydro-3-deoxygluconokinase: AOR13_1128, AOR13_153, AOR13_2918.
- D-Fructose 1,6-bisphosphate => D-Fructose 6-phosphate. D-Fructose 1,6-bisphosphate + H2O <=> D-Fructose 6-phosphate + Orthophosphate (R00762, EC 3.1.3.11). Catalysed by fructose-1,6-bisphosphatase I: AOR13_3295.
- alpha-D-Glucose 6-phosphate <=> beta-D-Fructose 6-phosphate (R02740, EC 5.3.1.9). Catalysed by glucose-6-phosphate isomerase: AOR13_381.
- D-Gluconic acid => 6-Phospho-D-gluconate. ATP + D-Gluconic acid <=> ADP + 6-Phospho-D-gluconate (R01737, EC 2.7.1.12). Catalysed by gluconokinase: AOR13_1705, AOR13_1820.
- D-Glycerate => 2-Phospho-D-glycerate. D-Glycerate + ATP <=> 2-Phospho-D-glycerate + ADP (R08572, EC 2.7.1.165). Catalysed by glycerate 2-kinase: AOR13_329.
- D-Ribose <=> D-Ribose 5-phosphate. ATP + D-Ribose <=> ADP + D-Ribose 5-phosphate (R01051, EC 2.7.1.15). Catalysed by ribokinase: AOR13_467.
- alpha-D-Ribose 1-phosphate <=> D-Ribose 5-phosphate (R01057, EC 5.4.2.2). Catalysed by phosphoglucomutase: AOR13_2028.
- Deoxyribose <=> 2-Deoxy-D-ribose 5-phosphate. 2-Deoxy-D-ribose 5-phosphate + ADP <=> Deoxyribose + ATP (R02750, EC 2.7.1.15). Catalysed by ribokinase: AOR13_467.

[Modules complete in this genome]
- Glucuronate degradation, glucuronate => pyruvate + glyceraldehyde-3P (M00061)
- Pentose phosphate pathway (Pentose phosphate cycle) (M00004)
- PRPP biosynthesis, ribose-5P => PRPP (M00005)
- Pentose phosphate pathway, oxidative phase, glucose-6P => ribulose-5P (M00006)
- Pentose phosphate pathway, non-oxidative phase, fructose-6P => ribose-5P (M00007)
- Entner-Doudoroff pathway, glucose-6P => glyceraldehyde-3P + pyruvate (M00008)
